iYL1228 strain model KP6973: Anaplerotic Reactions
Organism: Klebsiella pneumoniae strain KP6973
8 reactions and 8 genes.

- Isocitrate -> Glyoxylate + Succinate in the cytosol. Isocitrate lyase (EC 4.1.3.1), encoded by aceA [KPN_04396].
- Acetyl-CoA + Glyoxylate + H2O -> CoA + H+ + L-Malate in the cytosol. Malate synthase (EC 2.3.3.9), encoded by aceB [KPN_04395].
- L-Malate + NAD+ -> CO2 + NADH + Pyruvate in the cytosol. Malic enzyme (NAD) (EC 1.1.1.38, 1.1.1.39), encoded by sfcA [KPN_01847].
- L-Malate + NADP+ -> CO2 + NADPH + Pyruvate in the cytosol. Malic enzyme (NADP) (EC 1.1.1.40), encoded by maeB [KPN_02797].
- H2O + Diphosphate -> H+ + 2 Phosphate in the cytosol. Inorganic diphosphatase (EC 3.6.1.1), encoded by ppa [KPN_04621] or ppx [KPN_02827].
- H2O + Inorganic triphosphate -> H+ + Phosphate + Diphosphate in the cytosol. Inorganic triphosphatase (EC 3.6.1.25), encoded by ppx [KPN_02827].
- CO2 + H2O + Phosphoenolpyruvate -> H+ + Oxaloacetate + Phosphate in the cytosol. Phosphoenolpyruvate carboxylase (EC 4.1.1.31), encoded by ppc [KPN_04245].
- ATP C10H12N5O13P3 + Oxaloacetate -> ADP C10H12N5O10P2 + CO2 + Phosphoenolpyruvate in the cytosol. Phosphoenolpyruvate carboxykinase (EC 4.1.1.49), encoded by pckA [KPN_03773].